# Metabolic pathways - Paludihabitans sp. MB14-C6 (part 1 of 5)
KEGG pathway palm01100
Organism: Paludihabitans sp. MB14-C6 (Prokaryotes > Bacteria > Clostridia > Paludihabitans)
Projected from a reference pathway through KEGG orthologs, so not all of it need apply to this organism.
Class: Pathway map

[Fatty acid biosynthesis, elongation (module M00083, complete in this genome)]
1) Acetyl-[acyl-carrier protein] + Malonyl-[acyl-carrier protein] <=> Acetoacetyl-[acp]. Acetyl-[acyl-carrier protein] + Malonyl-[acyl-carrier protein] <=> Acetoacetyl-[acp] + CO2 + Acyl-carrier protein (R04355, EC 2.3.1.179). Catalysed by 3-oxoacyl-[acyl-carrier-protein] synthase II: fabF (RBG61_07615).
2) Acetoacetyl-[acp] <=> (3R)-3-Hydroxybutanoyl-[acyl-carrier protein]. (3R)-3-Hydroxybutanoyl-[acyl-carrier protein] + NADP+ <=> Acetoacetyl-[acp] + NADPH + H+ (R04533, EC 1.1.1.100). Catalysed by 3-oxoacyl-[acyl-carrier protein] reductase: fabG (RBG61_06910), fabG (RBG61_07610).
3) (3R)-3-Hydroxybutanoyl-[acyl-carrier protein] <=> But-2-enoyl-[acyl-carrier protein]. (3R)-3-Hydroxybutanoyl-[acyl-carrier protein] <=> But-2-enoyl-[acyl-carrier protein] + H2O (R04428, EC 4.2.1.59). Catalysed by 3-hydroxyacyl-[acyl-carrier-protein] dehydratase: fabZ (RBG61_07625).
4) But-2-enoyl-[acyl-carrier protein] <=> Butyryl-[acp]. Butyryl-[acp] + NAD+ <=> But-2-enoyl-[acyl-carrier protein] + NADH + H+ (R04429, EC 1.3.1.9). Catalysed by enoyl-[acyl-carrier protein] reductase / trans-2-enoyl-CoA reductase (NAD+): RBG61_10445.
5) Butyryl-[acp] + Malonyl-[acyl-carrier protein] <=> 3-Oxohexanoyl-[acp]. Butyryl-[acp] + Malonyl-[acyl-carrier protein] <=> 3-Oxohexanoyl-[acp] + CO2 + Acyl-carrier protein (R04952, EC 2.3.1.179). Catalysed by 3-oxoacyl-[acyl-carrier-protein] synthase II: fabF.
6) 3-Oxohexanoyl-[acp] <=> (3R)-3-Hydroxyhexanoyl-[acyl-carrier protein]. (3R)-3-Hydroxyhexanoyl-[acyl-carrier protein] + NADP+ <=> 3-Oxohexanoyl-[acp] + NADPH + H+ (R04953, EC 1.1.1.100). Catalysed by 3-oxoacyl-[acyl-carrier protein] reductase: fabG.
7) (3R)-3-Hydroxyhexanoyl-[acyl-carrier protein] <=> trans-Hex-2-enoyl-[acp]. (3R)-3-Hydroxyhexanoyl-[acyl-carrier protein] <=> trans-Hex-2-enoyl-[acp] + H2O (R04954, EC 4.2.1.59). Catalysed by 3-hydroxyacyl-[acyl-carrier-protein] dehydratase: fabZ.
8) trans-Hex-2-enoyl-[acp] <=> Hexanoyl-[acp]. Hexanoyl-[acp] + NAD+ <=> trans-Hex-2-enoyl-[acp] + NADH + H+ (R04955, EC 1.3.1.9). Catalysed by enoyl-[acyl-carrier protein] reductase / trans-2-enoyl-CoA reductase (NAD+): RBG61_10445.
9) Hexanoyl-[acp] + Malonyl-[acyl-carrier protein] <=> 3-Oxooctanoyl-[acp]. Hexanoyl-[acp] + Malonyl-[acyl-carrier protein] <=> 3-Oxooctanoyl-[acp] + CO2 + Acyl-carrier protein (R04957, EC 2.3.1.179). Catalysed by 3-oxoacyl-[acyl-carrier-protein] synthase II: fabF.
10) 3-Oxooctanoyl-[acp] <=> (3R)-3-Hydroxyoctanoyl-[acyl-carrier protein]. (3R)-3-Hydroxyoctanoyl-[acyl-carrier protein] + NADP+ <=> 3-Oxooctanoyl-[acp] + NADPH + H+ (R04536, EC 1.1.1.100). Catalysed by 3-oxoacyl-[acyl-carrier protein] reductase: fabG.
11) (3R)-3-Hydroxyoctanoyl-[acyl-carrier protein] <=> trans-Oct-2-enoyl-[acp]. (3R)-3-Hydroxyoctanoyl-[acyl-carrier protein] <=> trans-Oct-2-enoyl-[acp] + H2O (R04537, EC 4.2.1.59). Catalysed by 3-hydroxyacyl-[acyl-carrier-protein] dehydratase: fabZ.
12) trans-Oct-2-enoyl-[acp] <=> Octanoyl-[acp]. Octanoyl-[acp] + NAD+ <=> trans-Oct-2-enoyl-[acp] + NADH + H+ (R04958, EC 1.3.1.9). Catalysed by enoyl-[acyl-carrier protein] reductase / trans-2-enoyl-CoA reductase (NAD+): RBG61_10445.
13) Octanoyl-[acp] + Malonyl-[acyl-carrier protein] <=> 3-Oxodecanoyl-[acp]. Octanoyl-[acp] + Malonyl-[acyl-carrier protein] <=> 3-Oxodecanoyl-[acp] + CO2 + Acyl-carrier protein (R04960, EC 2.3.1.179). Catalysed by 3-oxoacyl-[acyl-carrier-protein] synthase II: fabF.
14) 3-Oxodecanoyl-[acp] <=> (3R)-3-Hydroxydecanoyl-[acyl-carrier protein]. (3R)-3-Hydroxydecanoyl-[acyl-carrier protein] + NADP+ <=> 3-Oxodecanoyl-[acp] + NADPH (R04534, EC 1.1.1.100). Catalysed by 3-oxoacyl-[acyl-carrier protein] reductase: fabG.
15) (3R)-3-Hydroxydecanoyl-[acyl-carrier protein] <=> trans-Dec-2-enoyl-[acp]. (3R)-3-Hydroxydecanoyl-[acyl-carrier protein] <=> trans-Dec-2-enoyl-[acp] + H2O (R04535, EC 4.2.1.59). Catalysed by 3-hydroxyacyl-[acyl-carrier-protein] dehydratase: fabZ.
16) trans-Dec-2-enoyl-[acp] <=> Decanoyl-[acp]. Decanoyl-[acp] + NAD+ <=> trans-Dec-2-enoyl-[acp] + NADH + H+ (R04961, EC 1.3.1.9). Catalysed by enoyl-[acyl-carrier protein] reductase / trans-2-enoyl-CoA reductase (NAD+): RBG61_10445.
17) Decanoyl-[acp] + Malonyl-[acyl-carrier protein] <=> 3-Oxododecanoyl-[acp]. Decanoyl-[acp] + Malonyl-[acyl-carrier protein] <=> 3-Oxododecanoyl-[acp] + CO2 + Acyl-carrier protein (R04963, EC 2.3.1.179). Catalysed by 3-oxoacyl-[acyl-carrier-protein] synthase II: fabF.
18) 3-Oxododecanoyl-[acp] <=> (3R)-3-Hydroxydodecanoyl-[acyl-carrier protein]. (3R)-3-Hydroxydodecanoyl-[acyl-carrier protein] + NADP+ <=> 3-Oxododecanoyl-[acp] + NADPH + H+ (R04964, EC 1.1.1.100). Catalysed by 3-oxoacyl-[acyl-carrier protein] reductase: fabG.
19) (3R)-3-Hydroxydodecanoyl-[acyl-carrier protein] <=> trans-Dodec-2-enoyl-[acp]. (3R)-3-Hydroxydodecanoyl-[acyl-carrier protein] <=> trans-Dodec-2-enoyl-[acp] + H2O (R04965, EC 4.2.1.59). Catalysed by 3-hydroxyacyl-[acyl-carrier-protein] dehydratase: fabZ.
20) trans-Dodec-2-enoyl-[acp] <=> Dodecanoyl-[acyl-carrier protein]. Dodecanoyl-[acyl-carrier protein] + NAD+ <=> trans-Dodec-2-enoyl-[acp] + NADH + H+ (R04724, EC 1.3.1.9). Catalysed by enoyl-[acyl-carrier protein] reductase / trans-2-enoyl-CoA reductase (NAD+): RBG61_10445.
21) Dodecanoyl-[acyl-carrier protein] + Malonyl-[acyl-carrier protein] <=> 3-Oxotetradecanoyl-[acp]. Dodecanoyl-[acyl-carrier protein] + Malonyl-[acyl-carrier protein] <=> 3-Oxotetradecanoyl-[acp] + CO2 + Acyl-carrier protein (R04726, EC 2.3.1.179). Catalysed by 3-oxoacyl-[acyl-carrier-protein] synthase II: fabF.
22) 3-Oxotetradecanoyl-[acp] <=> (3R)-3-Hydroxytetradecanoyl-[acyl-carrier protein]. (3R)-3-Hydroxytetradecanoyl-[acyl-carrier protein] + NADP+ <=> 3-Oxotetradecanoyl-[acp] + NADPH + H+ (R04566, EC 1.1.1.100). Catalysed by 3-oxoacyl-[acyl-carrier protein] reductase: fabG.
23) (3R)-3-Hydroxytetradecanoyl-[acyl-carrier protein] <=> trans-Tetradec-2-enoyl-[acp]. (3R)-3-Hydroxytetradecanoyl-[acyl-carrier protein] <=> trans-Tetradec-2-enoyl-[acp] + H2O (R04568, EC 4.2.1.59). Catalysed by 3-hydroxyacyl-[acyl-carrier-protein] dehydratase: fabZ.
24) trans-Tetradec-2-enoyl-[acp] <=> Tetradecanoyl-[acp]. Tetradecanoyl-[acp] + NAD+ <=> trans-Tetradec-2-enoyl-[acp] + NADH + H+ (R04966, EC 1.3.1.9). Catalysed by enoyl-[acyl-carrier protein] reductase / trans-2-enoyl-CoA reductase (NAD+): RBG61_10445.
25) Tetradecanoyl-[acp] + Malonyl-[acyl-carrier protein] <=> 3-Oxohexadecanoyl-[acp]. Tetradecanoyl-[acp] + Malonyl-[acyl-carrier protein] <=> 3-Oxohexadecanoyl-[acp] + CO2 + Acyl-carrier protein (R04968, EC 2.3.1.179). Catalysed by 3-oxoacyl-[acyl-carrier-protein] synthase II: fabF.
26) 3-Oxohexadecanoyl-[acp] <=> (3R)-3-Hydroxypalmitoyl-[acyl-carrier protein]. (3R)-3-Hydroxypalmitoyl-[acyl-carrier protein] + NADP+ <=> 3-Oxohexadecanoyl-[acp] + NADPH + H+ (R04543, EC 1.1.1.100). Catalysed by 3-oxoacyl-[acyl-carrier protein] reductase: fabG.
27) (3R)-3-Hydroxypalmitoyl-[acyl-carrier protein] <=> trans-Hexadec-2-enoyl-[acp]. (3R)-3-Hydroxypalmitoyl-[acyl-carrier protein] <=> trans-Hexadec-2-enoyl-[acp] + H2O (R04544, EC 4.2.1.59). Catalysed by 3-hydroxyacyl-[acyl-carrier-protein] dehydratase: fabZ.
28) trans-Hexadec-2-enoyl-[acp] <=> Hexadecanoyl-[acp]. Hexadecanoyl-[acp] + NAD+ <=> trans-Hexadec-2-enoyl-[acp] + NADH + H+ (R04969, EC 1.3.1.9). Catalysed by enoyl-[acyl-carrier protein] reductase / trans-2-enoyl-CoA reductase (NAD+): RBG61_10445.

[Histidine biosynthesis, PRPP => histidine (module M00026, complete in this genome)]
1) 5-Phospho-alpha-D-ribose 1-diphosphate <=> 1-(5-Phospho-D-ribosyl)-ATP. 1-(5-Phospho-D-ribosyl)-ATP + Diphosphate <=> ATP + 5-Phospho-alpha-D-ribose 1-diphosphate (R01071, EC 2.4.2.17). Catalysed by ATP phosphoribosyltransferase: hisG (RBG61_02920); ATP phosphoribosyltransferase regulatory subunit: hisZ (RBG61_02925).
2) 1-(5-Phospho-D-ribosyl)-ATP <=> Phosphoribosyl-AMP. 1-(5-Phospho-D-ribosyl)-ATP + H2O <=> Phosphoribosyl-AMP + Diphosphate (R04035, EC 3.6.1.31). Catalysed by phosphoribosyl-ATP pyrophosphohydrolase: hisE (RBG61_02855).
3) Phosphoribosyl-AMP <=> 5-(5-Phospho-D-ribosylaminoformimino)-1-(5-phosphoribosyl)-imidazole-4-carboxamide. Phosphoribosyl-AMP + H2O <=> 5-(5-Phospho-D-ribosylaminoformimino)-1-(5-phosphoribosyl)-imidazole-4-carboxamide (R04037, EC 3.5.4.19). Catalysed by phosphoribosyl-AMP cyclohydrolase: hisI (RBG61_02860).
4) 5-(5-Phospho-D-ribosylaminoformimino)-1-(5-phosphoribosyl)-imidazole-4-carboxamide <=> N-(5'-Phospho-D-1'-ribulosylformimino)-5-amino-1-(5''-phospho-D-ribosyl)-4-imidazolecarboxamide (R04640, EC 5.3.1.16). Catalysed by phosphoribosylformimino-5-aminoimidazole carboxamide ribotide isomerase: hisA (RBG61_02875).
5) N-(5'-Phospho-D-1'-ribulosylformimino)-5-amino-1-(5''-phospho-D-ribosyl)-4-imidazolecarboxamide <=> D-erythro-1-(Imidazol-4-yl)glycerol 3-phosphate. N-(5'-Phospho-D-1'-ribulosylformimino)-5-amino-1-(5''-phospho-D-ribosyl)-4-imidazolecarboxamide + L-Glutamine <=> D-erythro-1-(Imidazol-4-yl)glycerol 3-phosphate + 1-(5'-Phosphoribosyl)-5-amino-4-imidazolecarboxamide + L-Glutamate (R04558, EC 4.3.2.10). Catalysed by imidazole glycerol-phosphate synthase subunit HisF: hisF (RBG61_02870); imidazole glycerol-phosphate synthase subunit HisH: hisH (RBG61_02885).
6) D-erythro-1-(Imidazol-4-yl)glycerol 3-phosphate <=> 3-(Imidazol-4-yl)-2-oxopropyl phosphate. D-erythro-1-(Imidazol-4-yl)glycerol 3-phosphate <=> 3-(Imidazol-4-yl)-2-oxopropyl phosphate + H2O (R03457, EC 4.2.1.19). Catalysed by imidazoleglycerol-phosphate dehydratase: hisB (RBG61_02895).
7) 3-(Imidazol-4-yl)-2-oxopropyl phosphate <=> L-Histidinol phosphate. L-Histidinol phosphate + 2-Oxoglutarate <=> 3-(Imidazol-4-yl)-2-oxopropyl phosphate + L-Glutamate (R03243, EC 2.6.1.9). Catalysed by histidinol-phosphate aminotransferase: RBG61_02905.
8) L-Histidinol phosphate <=> L-Histidinol. L-Histidinol phosphate + H2O <=> L-Histidinol + Orthophosphate (R03013, EC 3.1.3.15). Catalysed by histidinol-phosphatase (PHP family): RBG61_02915, RBG61_11560.
9) L-Histidinol <=> L-Histidinal. L-Histidinol + NAD+ <=> L-Histidinal + NADH + H+ (R03012, EC 1.1.1.23). Catalysed by histidinol dehydrogenase: hisD (RBG61_02910).
10) L-Histidinal <=> L-Histidine. L-Histidinal + H2O + NAD+ <=> L-Histidine + NADH + H+ (R01163, EC 1.1.1.23). Catalysed by histidinol dehydrogenase: hisD.

[Lysine biosynthesis, DAP aminotransferase pathway, aspartate => lysine (module M00527, complete in this genome)]
1) L-Aspartate <=> 4-Phospho-L-aspartate. ATP + L-Aspartate <=> ADP + 4-Phospho-L-aspartate (R00480, EC 2.7.2.4). Catalysed by aspartate kinase: RBG61_02830.
2) 4-Phospho-L-aspartate <=> L-Aspartate 4-semialdehyde. L-Aspartate 4-semialdehyde + Orthophosphate + NADP+ <=> 4-Phospho-L-aspartate + NADPH + H+ (R02291, EC 1.2.1.11). Catalysed by aspartate-semialdehyde dehydrogenase: asd (RBG61_13860).
3) L-Aspartate 4-semialdehyde <=> (2S,4S)-4-Hydroxy-2,3,4,5-tetrahydrodipicolinate. L-Aspartate 4-semialdehyde + Pyruvate <=> (2S,4S)-4-Hydroxy-2,3,4,5-tetrahydrodipicolinate + H2O (R10147, EC 4.3.3.7). Catalysed by 4-hydroxy-tetrahydrodipicolinate synthase: dapA (RBG61_13865).
4) (2S,4S)-4-Hydroxy-2,3,4,5-tetrahydrodipicolinate <=> 2,3,4,5-Tetrahydrodipicolinate. 2,3,4,5-Tetrahydrodipicolinate + NAD+ + H2O <=> (2S,4S)-4-Hydroxy-2,3,4,5-tetrahydrodipicolinate + NADH + H+ (R04198, EC 1.17.1.8). Catalysed by 4-hydroxy-tetrahydrodipicolinate reductase: dapB (RBG61_13870). Alternatively: 2,3,4,5-Tetrahydrodipicolinate + NADP+ + H2O <=> (2S,4S)-4-Hydroxy-2,3,4,5-tetrahydrodipicolinate + NADPH + H+ (R04199, EC 1.17.1.8). Catalysed by 4-hydroxy-tetrahydrodipicolinate reductase: dapB.
5) 2,3,4,5-Tetrahydrodipicolinate <=> LL-2,6-Diaminoheptanedioate. LL-2,6-Diaminoheptanedioate + 2-Oxoglutarate <=> 2,3,4,5-Tetrahydrodipicolinate + L-Glutamate + H2O (R07613, EC 2.6.1.83). Catalysed by LL-diaminopimelate aminotransferase: RBG61_00780.
6) LL-2,6-Diaminoheptanedioate <=> meso-2,6-Diaminoheptanedioate (R02735, EC 5.1.1.7). Catalysed by diaminopimelate epimerase: dapF (RBG61_00770).
7) meso-2,6-Diaminoheptanedioate <=> L-Lysine. meso-2,6-Diaminoheptanedioate <=> L-Lysine + CO2 (R00451, EC 4.1.1.20). Catalysed by diaminopimelate decarboxylase: RBG61_05455.

[Citrate cycle, first carbon oxidation, oxaloacetate => 2-oxoglutarate (module M00010, complete in this genome)]
1) Oxaloacetate + Acetyl-CoA <=> Citrate. Citrate + CoA <=> Acetyl-CoA + H2O + Oxaloacetate (R00351, EC 2.3.3.1, 2.3.3.3). Catalysed by citrate synthase: RBG61_10665; citrate (Re)-synthase: RBG61_06315.
2) Citrate <=> Isocitrate. Citrate <=> cis-Aconitate + H2O (R01325, EC 4.2.1.3). Catalysed by aconitate hydratase: RBG61_03010. Then: Isocitrate <=> cis-Aconitate + H2O (R01900, EC 4.2.1.3). Catalysed by aconitate hydratase: RBG61_03010. Alternatively: Citrate <=> Isocitrate (R01324, EC 4.2.1.3). Catalysed by aconitate hydratase: RBG61_03010.
3) Isocitrate <=> 2-Oxoglutarate. Isocitrate + NADP+ <=> Oxalosuccinate + NADPH + H+ (R01899, EC 1.1.1.42). Catalysed by isocitrate dehydrogenase: RBG61_03015. Then: Oxalosuccinate <=> 2-Oxoglutarate + CO2 (R00268, EC 1.1.1.42). Catalysed by isocitrate dehydrogenase: RBG61_03015. Alternatively: Isocitrate + NADP+ <=> 2-Oxoglutarate + CO2 + NADPH + H+ (R00267, EC 1.1.1.42). Catalysed by isocitrate dehydrogenase: RBG61_03015.

[UDP-MurNAc biosynthesis, Fru-6P => UDP-MurNAc (module M00995, complete in this genome)]
1) D-Fructose 6-phosphate <=> D-Glucosamine 6-phosphate. L-Glutamine + D-Fructose 6-phosphate <=> L-Glutamate + D-Glucosamine 6-phosphate (R00768, EC 2.6.1.16). Catalysed by glutamine---fructose-6-phosphate transaminase (isomerizing): glmS (RBG61_06005).
2) D-Glucosamine 6-phosphate <=> alpha-D-Glucosamine 1-phosphate. alpha-D-Glucosamine 1-phosphate <=> D-Glucosamine 6-phosphate (R02060, EC 5.4.2.10). Catalysed by phosphoglucosamine mutase: glmM (RBG61_01135).
3) alpha-D-Glucosamine 1-phosphate <=> N-Acetyl-alpha-D-glucosamine 1-phosphate. Acetyl-CoA + alpha-D-Glucosamine 1-phosphate <=> CoA + N-Acetyl-alpha-D-glucosamine 1-phosphate (R05332, EC 2.3.1.157). Catalysed by bifunctional UDP-N-acetylglucosamine pyrophosphorylase / glucosamine-1-phosphate N-acetyltransferase: glmU (RBG61_08705).
4) N-Acetyl-alpha-D-glucosamine 1-phosphate <=> UDP-N-acetyl-alpha-D-glucosamine. UTP + N-Acetyl-alpha-D-glucosamine 1-phosphate <=> Diphosphate + UDP-N-acetyl-alpha-D-glucosamine (R00416, EC 2.7.7.23). Catalysed by bifunctional UDP-N-acetylglucosamine pyrophosphorylase / glucosamine-1-phosphate N-acetyltransferase: glmU.
5) UDP-N-acetyl-alpha-D-glucosamine <=> UDP-N-acetyl-3-(1-carboxyvinyl)-D-glucosamine. Phosphoenolpyruvate + UDP-N-acetyl-alpha-D-glucosamine <=> UDP-N-acetyl-3-(1-carboxyvinyl)-D-glucosamine + Orthophosphate (R00660, EC 2.5.1.7). Catalysed by UDP-N-acetylglucosamine 1-carboxyvinyltransferase: murA (RBG61_03595), RBG61_04925.
6) UDP-N-acetyl-3-(1-carboxyvinyl)-D-glucosamine <=> UDP-N-acetylmuramate. UDP-N-acetylmuramate + NAD+ <=> UDP-N-acetyl-3-(1-carboxyvinyl)-D-glucosamine + NADH + H+ (R03191, EC 1.3.1.98). Catalysed by UDP-N-acetylmuramate dehydrogenase: murB (RBG61_01290). Alternatively: UDP-N-acetylmuramate + NADP+ <=> UDP-N-acetyl-3-(1-carboxyvinyl)-D-glucosamine + NADPH + H+ (R03192, EC 1.3.1.98). Catalysed by UDP-N-acetylmuramate dehydrogenase: murB.

[Threonine biosynthesis, aspartate => homoserine => threonine (module M00018, complete in this genome)]
1) L-Aspartate <=> 4-Phospho-L-aspartate. Reaction R00480 (RBG61_02830), as in step 1 of module M00527.
2) 4-Phospho-L-aspartate <=> L-Aspartate 4-semialdehyde. Reaction R02291 (asd), as in step 2 of module M00527.
3) L-Aspartate 4-semialdehyde <=> L-Homoserine. L-Homoserine + NAD+ <=> L-Aspartate 4-semialdehyde + NADH + H+ (R01773, EC 1.1.1.3). Catalysed by homoserine dehydrogenase: RBG61_02840. Alternatively: L-Homoserine + NADP+ <=> L-Aspartate 4-semialdehyde + NADPH + H+ (R01775, EC 1.1.1.3). Catalysed by homoserine dehydrogenase: RBG61_02840.
4) L-Homoserine <=> O-Phospho-L-homoserine. ATP + L-Homoserine <=> ADP + O-Phospho-L-homoserine (R01771, EC 2.7.1.39). Catalysed by homoserine kinase: thrB (RBG61_02835).
5) O-Phospho-L-homoserine <=> L-Threonine. O-Phospho-L-homoserine + H2O <=> L-Threonine + Orthophosphate (R01466, EC 4.2.3.1). Catalysed by threonine synthase: thrC (RBG61_04535).

[Ornithine biosynthesis, glutamate => ornithine (module M00028, complete in this genome)]
1) L-Glutamate <=> N-Acetyl-L-glutamate. Acetyl-CoA + L-Glutamate <=> CoA + N-Acetyl-L-glutamate (R00259, EC 2.3.1.1). Catalysed by glutamate N-acetyltransferase / amino-acid N-acetyltransferase: argJ (RBG61_09245).
2) N-Acetyl-L-glutamate <=> N-Acetyl-L-glutamate 5-phosphate. ATP + N-Acetyl-L-glutamate <=> ADP + N-Acetyl-L-glutamate 5-phosphate (R02649, EC 2.7.2.8). Catalysed by acetylglutamate kinase: argB (RBG61_09250).
3) N-Acetyl-L-glutamate 5-phosphate <=> N-Acetyl-L-glutamate 5-semialdehyde. N-Acetyl-L-glutamate 5-semialdehyde + Orthophosphate + NADP+ <=> N-Acetyl-L-glutamate 5-phosphate + NADPH + H+ (R03443, EC 1.2.1.38). Catalysed by N-acetyl-gamma-glutamyl-phosphate reductase: argC (RBG61_09240).
4) N-Acetyl-L-glutamate 5-semialdehyde <=> N-Acetylornithine. N-Acetylornithine + 2-Oxoglutarate <=> N-Acetyl-L-glutamate 5-semialdehyde + L-Glutamate (R02283, EC 2.6.1.11). Catalysed by acetylornithine/N-succinyldiaminopimelate aminotransferase: RBG61_09255.
5) N-Acetylornithine <=> L-Ornithine. N-Acetylornithine + L-Glutamate <=> L-Ornithine + N-Acetyl-L-glutamate (R02282, EC 2.3.1.35). Catalysed by glutamate N-acetyltransferase / amino-acid N-acetyltransferase: argJ.

[NAD biosynthesis, aspartate => quinolinate => NAD (module M00115, complete in this genome)]
1) L-Aspartate <=> Iminoaspartate. L-Aspartate + Oxygen <=> Iminoaspartate + Hydrogen peroxide (R00481, EC 1.4.3.16). Catalysed by L-aspartate oxidase: RBG61_05575.
2) Iminoaspartate <=> Quinolinate. Quinolinate + 2 H2O + Orthophosphate <=> Iminoaspartate + Glycerone phosphate (R04292, EC 2.5.1.72). Catalysed by quinolinate synthase: nadA (RBG61_00850), nadA (RBG61_04090).
3) Quinolinate <=> Nicotinate D-ribonucleotide. Nicotinate D-ribonucleotide + Diphosphate + CO2 <=> Quinolinate + 5-Phospho-alpha-D-ribose 1-diphosphate (R03348, EC 2.4.2.19). Catalysed by nicotinate-nucleotide pyrophosphorylase (carboxylating): nadC (RBG61_05585).
4) Nicotinate D-ribonucleotide <=> Deamino-NAD+. ATP + Nicotinate D-ribonucleotide <=> Diphosphate + Deamino-NAD+ (R03005, EC 2.7.7.18). Catalysed by nicotinate-nucleotide adenylyltransferase: nadD (RBG61_03150).
5) Deamino-NAD+ <=> NAD+. ATP + Deamino-NAD+ + Ammonia <=> AMP + Diphosphate + NAD+ (R00189, EC 6.3.1.5). Catalysed by NAD+ synthase: nadE (RBG61_00775), nadE (RBG61_11030).

[Polyamine biosynthesis, arginine => agmatine => putrescine => spermidine (module M00133, complete in this genome)]
1) L-Arginine <=> Agmatine. L-Arginine <=> Agmatine + CO2 (R00566, EC 4.1.1.19). Catalysed by arginine decarboxylase: RBG61_06930.
2) Agmatine <=> Putrescine. Agmatine + H2O <=> Putrescine + Urea (R01157, EC 3.5.3.11). Catalysed by agmatinase: speB (RBG61_06940).
3) New starting compound: S-Adenosyl-L-methionine <=> S-Adenosylmethioninamine. S-Adenosyl-L-methionine + H+ <=> S-Adenosylmethioninamine + CO2 (R00178, EC 4.1.1.50). Catalysed by S-adenosylmethionine decarboxylase: speD (RBG61_06925).
4) S-Adenosylmethioninamine + Putrescine <=> Spermidine. S-Adenosylmethioninamine + Putrescine <=> 5'-Methylthioadenosine + Spermidine (R01920, EC 2.5.1.16). Catalysed by spermidine synthase: speE (RBG61_06935).

[C1-unit interconversion, prokaryotes (module M00140, complete in this genome)]
1) Tetrahydrofolate <=> 5,10-Methylenetetrahydrofolate. 5,10-Methylenetetrahydrofolate + Glycine + H2O <=> Tetrahydrofolate + L-Serine (R00945, EC 2.1.2.1). Catalysed by glycine hydroxymethyltransferase: glyA (RBG61_08675).
2) 5,10-Methylenetetrahydrofolate <=> 5,10-Methenyltetrahydrofolate. 5,10-Methylenetetrahydrofolate + NADP+ <=> 5,10-Methenyltetrahydrofolate + NADPH (R01220, EC 1.5.1.5). Catalysed by methylenetetrahydrofolate dehydrogenase (NADP+) / methenyltetrahydrofolate cyclohydrolase: folD (RBG61_01330).
3) 5,10-Methenyltetrahydrofolate <=> 10-Formyltetrahydrofolate. 5,10-Methenyltetrahydrofolate + H2O <=> 10-Formyltetrahydrofolate + H+ (R01655, EC 3.5.4.9). Catalysed by methylenetetrahydrofolate dehydrogenase (NADP+) / methenyltetrahydrofolate cyclohydrolase: folD.
4) 10-Formyltetrahydrofolate <=> Tetrahydrofolate. Tetrahydrofolate + Formate + ATP <=> ADP + Orthophosphate + 10-Formyltetrahydrofolate (R00943, EC 6.3.4.3). Catalysed by formate--tetrahydrofolate ligase: RBG61_02785.

[Fatty acid biosynthesis, initiation (module M00082, complete in this genome)]
1) Acetyl-CoA <=> Malonyl-CoA. ATP + Acetyl-CoA + HCO3- <=> ADP + Orthophosphate + Malonyl-CoA (R00742, EC 6.4.1.2). Catalysed by acetyl-CoA carboxylase, biotin carboxylase subunit: RBG61_07630; acetyl-CoA carboxylase carboxyl transferase subunit alpha: RBG61_07640; acetyl-CoA carboxylase carboxyl transferase subunit beta: accD (RBG61_07635); acetyl-CoA carboxylase biotin carboxyl carrier protein: accB (RBG61_07620).
2) Malonyl-CoA <=> Malonyl-[acyl-carrier protein]. Malonyl-CoA + Acyl-carrier protein <=> CoA + Malonyl-[acyl-carrier protein] (R01626, EC 2.3.1.39). Catalysed by [acyl-carrier-protein] S-malonyltransferase: fabD (RBG61_07600).
3) From the substrate of step 1: Acetyl-CoA <=> Acetyl-[acyl-carrier protein]. Reaction R01624. No gene is listed for this step.
4) Acetyl-[acyl-carrier protein] + Malonyl-[acyl-carrier protein] <=> Acetoacetyl-[acp]. Reaction R04355 (fabF), as in step 1 of module M00083.
- Alternative to steps 3-4: Acetyl-CoA + Malonyl-[acyl-carrier protein] <=> Acetoacetyl-[acp]. Acetyl-CoA + Malonyl-[acyl-carrier protein] <=> Acetoacetyl-[acp] + CoA + CO2 (R10707, EC 2.3.1.180). Catalysed by 3-oxoacyl-[acyl-carrier-protein] synthase III: RBG61_07605.

[Pyruvate oxidation, pyruvate => acetyl-CoA (module M00307, complete in this genome)]
1) Pyruvate + Thiamin diphosphate => 2-(alpha-Hydroxyethyl)thiamine diphosphate. Pyruvate + Thiamin diphosphate <=> 2-(alpha-Hydroxyethyl)thiamine diphosphate + CO2 (R00014, EC 2.2.1.6). Catalysed by acetolactate synthase I/II/III large subunit: ilvB (RBG61_08855); acetolactate synthase I/III small subunit: ilvN (RBG61_08850).
2) 2-(alpha-Hydroxyethyl)thiamine diphosphate + Enzyme N6-(lipoyl)lysine => [Dihydrolipoyllysine-residue acetyltransferase] S-acetyldihydrolipoyllysine + Thiamin diphosphate. Reaction R03270. No gene is listed for this step.
3) [Dihydrolipoyllysine-residue acetyltransferase] S-acetyldihydrolipoyllysine => Acetyl-CoA + Enzyme N6-(dihydrolipoyl)lysine. Reaction R02569. No gene is listed for this step.
- Alternative to steps 1-3: Pyruvate <=> Acetyl-CoA. Pyruvate + CoA + NAD+ <=> Acetyl-CoA + CO2 + NADH + H+ (R00209, EC 1.2.1.104). Catalysed by dihydrolipoyl dehydrogenase: lpdA (RBG61_12100). Alternatively: 2 Reduced ferredoxin + Acetyl-CoA + CO2 + 2 H+ <=> 2 Oxidized ferredoxin + Pyruvate + CoA (R01196, EC 1.2.7.1, 1.2.7.11). Catalysed by 2-oxoglutarate/2-oxoacid ferredoxin oxidoreductase subunit alpha: RBG61_12400; 2-oxoglutarate/2-oxoacid ferredoxin oxidoreductase subunit beta: RBG61_12395; pyruvate-ferredoxin/flavodoxin oxidoreductase: nifJ (RBG61_08265). Alternatively: Pyruvate + CoA + Oxidized flavodoxin <=> Acetyl-CoA + CO2 + Reduced flavodoxin (R10866, EC 1.2.8.1). Catalysed by pyruvate-ferredoxin/flavodoxin oxidoreductase: nifJ.
4) Enzyme N6-(dihydrolipoyl)lysine <=> Enzyme N6-(lipoyl)lysine. Enzyme N6-(dihydrolipoyl)lysine + NAD+ <=> Enzyme N6-(lipoyl)lysine + NADH + H+ (R07618, EC 1.8.1.4). Catalysed by dihydrolipoyl dehydrogenase: lpdA.

[UDP-L-FucNAc biosynthesis, UDP-GlcNAc => UDP-L-FucNAc (module M00923, complete in this genome)]
1) UDP-N-acetyl-alpha-D-glucosamine <=> UDP-2-acetamido-2,6-dideoxy-beta-L-arabino-hexos-4-ulose. UDP-N-acetyl-alpha-D-glucosamine <=> UDP-2-acetamido-2,6-dideoxy-beta-L-arabino-hexos-4-ulose + H2O (R09697, EC 4.2.1.115). Catalysed by UDP-N-acetylglucosamine 4,6-dehydratase: pseB (RBG61_05070), RBG61_13220.
2) UDP-2-acetamido-2,6-dideoxy-beta-L-arabino-hexos-4-ulose <=> UDP-2-acetamido-2,6-dideoxy-beta-L-lyxo-4-hexulose (R12553, EC 1.1.1.367). Catalysed by UDP-2-acetamido-2,6-beta-L-arabino-hexul-4-ose reductase: RBG61_13225.
3) UDP-2-acetamido-2,6-dideoxy-beta-L-lyxo-4-hexulose <=> UDP-2-acetamido-2,6-dideoxy-beta-L-talose. UDP-2-acetamido-2,6-dideoxy-beta-L-lyxo-4-hexulose + NADPH + H+ <=> UDP-2-acetamido-2,6-dideoxy-beta-L-talose + NADP+ (R12552, EC 1.1.1.367). Catalysed by UDP-2-acetamido-2,6-beta-L-arabino-hexul-4-ose reductase: RBG61_13225.
4) UDP-2-acetamido-2,6-dideoxy-beta-L-talose <=> UDP-N-acetyl-beta-L-fucosamine (R10676, EC 5.1.3.28). Catalysed by UDP-N-acetyl-L-fucosamine synthase: wecB (RBG61_13230).

[Thiamine salvage pathway, HMP/HET => TMP (module M00899, complete in this genome)]
1) 5-(2-Hydroxyethyl)-4-methylthiazole <=> 4-Methyl-5-(2-phosphooxyethyl)thiazole. ATP + 5-(2-Hydroxyethyl)-4-methylthiazole <=> ADP + 4-Methyl-5-(2-phosphooxyethyl)thiazole (R04448, EC 2.7.1.50). Catalysed by hydroxyethylthiazole kinase: thiM (RBG61_00925).
2) New starting compound: 4-Amino-5-hydroxymethyl-2-methylpyrimidine <=> 4-Amino-2-methyl-5-(phosphooxymethyl)pyrimidine. ATP + 4-Amino-5-hydroxymethyl-2-methylpyrimidine <=> ADP + 4-Amino-2-methyl-5-(phosphooxymethyl)pyrimidine (R03471, EC 2.7.1.49). Catalysed by hydroxymethylpyrimidine/phosphomethylpyrimidine kinase: thiD (RBG61_00935).
3) 4-Amino-2-methyl-5-(phosphooxymethyl)pyrimidine <=> 4-Amino-5-hydroxymethyl-2-methylpyrimidine diphosphate. ATP + 4-Amino-2-methyl-5-(phosphooxymethyl)pyrimidine <=> ADP + 4-Amino-5-hydroxymethyl-2-methylpyrimidine diphosphate (R04509, EC 2.7.4.7). Catalysed by hydroxymethylpyrimidine/phosphomethylpyrimidine kinase: thiD.
4) 4-Amino-5-hydroxymethyl-2-methylpyrimidine diphosphate + 4-Methyl-5-(2-phosphooxyethyl)thiazole <=> Thiamin monophosphate. 4-Amino-5-hydroxymethyl-2-methylpyrimidine diphosphate + 4-Methyl-5-(2-phosphooxyethyl)thiazole <=> Diphosphate + Thiamin monophosphate (R03223, EC 2.5.1.3). Catalysed by thiamine-phosphate pyrophosphorylase: thiE (RBG61_00930).

[Proline biosynthesis, glutamate => proline (module M00015, complete in this genome)]
1) L-Glutamate <=> L-Glutamyl 5-phosphate. ATP + L-Glutamate <=> ADP + L-Glutamyl 5-phosphate (R00239, EC 2.7.2.11). Catalysed by glutamate 5-kinase: proB (RBG61_04455).
2) L-Glutamyl 5-phosphate <=> L-Glutamate 5-semialdehyde. L-Glutamate 5-semialdehyde + Orthophosphate + NADP+ <=> L-Glutamyl 5-phosphate + NADPH + H+ (R03313, EC 1.2.1.41). Catalysed by glutamate-5-semialdehyde dehydrogenase: RBG61_04460.
3) L-Glutamate 5-semialdehyde <=> (S)-1-Pyrroline-5-carboxylate. L-Glutamate 5-semialdehyde <=> (S)-1-Pyrroline-5-carboxylate + H2O (R03314). Non-enzymatic.
4) (S)-1-Pyrroline-5-carboxylate <=> L-Proline. L-Proline + NADP+ <=> (S)-1-Pyrroline-5-carboxylate + NADPH + H+ (R01251, EC 1.5.1.2). Catalysed by pyrroline-5-carboxylate reductase: proC (RBG61_00245).

[UDP-Glc biosynthesis, Glc => UDP-Glc (module M00549, complete in this genome)]
1) alpha-D-Glucose <=> alpha-D-Glucose 6-phosphate. ATP + alpha-D-Glucose <=> ADP + alpha-D-Glucose 6-phosphate (R01786, EC 2.7.1.2). Catalysed by glucokinase: RBG61_08670.
2) alpha-D-Glucose 6-phosphate <=> D-Glucose 1-phosphate. D-Glucose 1-phosphate <=> alpha-D-Glucose 6-phosphate (R00959, EC 5.4.2.2). Catalysed by phosphoglucomutase: RBG61_03805.
3) D-Glucose 1-phosphate <=> UDP-glucose. UTP + D-Glucose 1-phosphate <=> Diphosphate + UDP-glucose (R00289, EC 2.7.7.9). Catalysed by UTP--glucose-1-phosphate uridylyltransferase: galU (RBG61_00265).

[Arginine biosynthesis, ornithine => arginine (module M00844, complete in this genome)]
1) Carbamoyl phosphate + L-Ornithine <=> L-Citrulline. Carbamoyl phosphate + L-Ornithine <=> Orthophosphate + L-Citrulline (R01398, EC 2.1.3.3). Catalysed by ornithine carbamoyltransferase: argF (RBG61_09260).
2) L-Citrulline + L-Aspartate <=> N-(L-Arginino)succinate. ATP + L-Citrulline + L-Aspartate <=> AMP + Diphosphate + N-(L-Arginino)succinate (R01954, EC 6.3.4.5). Catalysed by argininosuccinate synthase: RBG61_09230.
3) N-(L-Arginino)succinate <=> L-Arginine + Fumarate. N-(L-Arginino)succinate <=> Fumarate + L-Arginine (R01086, EC 4.3.2.1). Catalysed by argininosuccinate lyase: argH (RBG61_09235).

[GDP-Man biosynthesis, Fru-6P => GDP-Man (module M01000, complete in this genome)]
1) D-Fructose 6-phosphate <=> D-Mannose 6-phosphate. D-Mannose 6-phosphate <=> D-Fructose 6-phosphate (R00772, EC 5.3.1.8). Catalysed by mannose-6-phosphate isomerase: RBG61_08660.
2) D-Mannose 6-phosphate <=> D-Mannose 1-phosphate (R01818, EC 5.4.2.8). Catalysed by mannose-1-phosphate guanylyltransferase / phosphomannomutase: RBG61_05570.
